# Alanine, aspartate and glutamate metabolism - Prosthecochloris sp. SCSIO W1103
KEGG pathway proi00250
Organism: Prosthecochloris sp. SCSIO W1103 (Prokaryotes > Bacteria > Chlorobiota > Prosthecochloris)
The steps and any description are KEGG's general ones. This genome's genes are matched to them by orthology.
Only part of this genome's gene assignments is listed here.
Class: Metabolism > Amino acid metabolism

## Reactions
- Succinate semialdehyde => Succinate. Succinate semialdehyde + NAD+ + H2O <=> Succinate + NADH + H+ (R00713, EC 1.2.1.16). Catalysed by succinate-semialdehyde dehydrogenase / glutarate-semialdehyde dehydrogenase: OO005_02330.
- Succinate semialdehyde => Succinate. Succinate semialdehyde + NADP+ + H2O <=> Succinate + NADPH + H+ (R00714, EC 1.2.1.16, 1.2.1.79). Catalysed by succinate-semialdehyde dehydrogenase / glutarate-semialdehyde dehydrogenase: OO005_02330.
- L-Glutamate <=> Ammonia + 2-Oxoglutarate. L-Glutamate + NADP+ + H2O <=> 2-Oxoglutarate + Ammonia + NADPH + H+ (R00248, EC 1.4.1.13). Catalysed by glutamate synthase (NADPH) large chain: gltB (OO005_08925); glutamate synthase (NADPH) small chain: OO005_10685.
- L-Glutamine + 2-Oxoglutarate => L-Glutamate. 2 L-Glutamate + NADP+ <=> L-Glutamine + 2-Oxoglutarate + NADPH + H+ (R00114, EC 1.4.1.13). Catalysed by glutamate synthase (NADPH) large chain: gltB; glutamate synthase (NADPH) small chain: OO005_10685.
- L-Glutamate => L-Glutamine. ATP + L-Glutamate + Ammonia <=> ADP + Orthophosphate + L-Glutamine (R00253, EC 6.3.1.2). Catalysed by glutamine synthetase: OO005_08215.
- L-Glutamine => Ammonia + L-Glutamate. L-Glutamine + H2O <=> L-Glutamate + Ammonia (R00256, EC 3.5.1.2, 6.3.5.5). Catalysed by carbamoyl-phosphate synthase large subunit: carB (OO005_09095), carB (OO005_10235); carbamoyl-phosphate synthase small subunit: carA (OO005_01235); phosphoribosylformylglycinamidine synthase subunit PurQ / glutaminase: purQ (OO005_07800).
- L-Glutamine => Carbamoyl phosphate. 2 ATP + L-Glutamine + HCO3- + H2O <=> 2 ADP + Orthophosphate + L-Glutamate + Carbamoyl phosphate (R00575, EC 6.3.5.5). Catalysed by carbamoyl-phosphate synthase large subunit: carB; carbamoyl-phosphate synthase small subunit: carA.
- L-Glutamine => D-Glucosamine 6-phosphate. L-Glutamine + D-Fructose 6-phosphate <=> L-Glutamate + D-Glucosamine 6-phosphate (R00768, EC 2.6.1.16). Catalysed by glutamine---fructose-6-phosphate transaminase (isomerizing): glmS (OO005_00415).
- L-Glutamine => 5-Phosphoribosylamine. 5-Phosphoribosylamine + Diphosphate + L-Glutamate <=> L-Glutamine + 5-Phospho-alpha-D-ribose 1-diphosphate + H2O (R01072, EC 2.4.2.14). Catalysed by amidophosphoribosyltransferase: purF (OO005_08695).
- Pyruvate => L-Alanine. L-Alanine + NAD+ + H2O <=> Pyruvate + Ammonia + NADH + H+ (R00396, EC 1.4.1.1). Catalysed by alanine dehydrogenase: OO005_04015, ald (OO005_04190).
- L-Aspartate <=> Oxaloacetate. L-Aspartate + 2-Oxoglutarate <=> Oxaloacetate + L-Glutamate (R00355, EC 2.6.1.1). Catalysed by aspartate aminotransferase: OO005_07215.
- L-Aspartate => Oxaloacetate. L-Aspartate + H2O + Oxygen <=> Oxaloacetate + Ammonia + Hydrogen peroxide (R00357, EC 1.4.3.16). Catalysed by L-aspartate oxidase: nadB (OO005_03375).
- N6-(1,2-Dicarboxyethyl)-AMP => Fumarate. N6-(1,2-Dicarboxyethyl)-AMP <=> Fumarate + AMP (R01083, EC 4.3.2.2). Catalysed by adenylosuccinate lyase: purB (OO005_06860).
